# Tryptophan metabolism - Shewanella putrefaciens 200
KEGG pathway shp00380
Organism: Shewanella putrefaciens 200 (Prokaryotes > Bacteria > other Gammaproteobacteria > Shewanella)
The steps and any description are KEGG's general ones. This genome's genes are matched to them by orthology.
Class: Metabolism > Amino acid metabolism

Reactions
- 3-Hydroxy-L-kynurenine => 3-Hydroxyanthranilate. 3-Hydroxy-L-kynurenine + H2O <=> 3-Hydroxyanthranilate + L-Alanine (R02668, EC 3.7.1.3). Catalysed by kynureninase: Sput200_0266.
- 3-Hydroxyanthranilate => Cinnavalininate. 2 3-Hydroxyanthranilate + 4 Oxygen <=> Cinnavalininate + 2 Superoxide + 2 Hydrogen peroxide + 2 H+ (R02670, EC 1.11.1.21, 1.11.1.6). Catalysed by catalase: Sput200_0517, Sput200_1482; catalase-peroxidase: Sput200_0279.
- (Indol-3-yl)acetamide => Indole-3-acetate. (Indol-3-yl)acetamide + H2O <=> Indole-3-acetate + Ammonia (R03096, EC 3.5.1.4). Catalysed by amidase: Sput200_2899.
- L-Formylkynurenine => Formylanthranilate. L-Formylkynurenine + H2O <=> Formylanthranilate + L-Alanine (R03936, EC 3.7.1.3). Catalysed by kynureninase: Sput200_0266.
- L-Kynurenine => Anthranilate. L-Kynurenine + H2O <=> Anthranilate + L-Alanine (R00987, EC 3.7.1.3). Catalysed by kynureninase: Sput200_0266.
- 2-Oxoadipate => Glutaryl-CoA. 2-Oxoadipate + CoA + NAD+ <=> Glutaryl-CoA + CO2 + NADH + H+ (R01933, EC 1.2.1.-). Catalysed by dihydrolipoyl dehydrogenase: Sput200_3553; 2-oxoglutarate dehydrogenase E2 component (dihydrolipoamide succinyltransferase): Sput200_2293.
- Crotonoyl-CoA => (S)-3-Hydroxybutanoyl-CoA. (S)-3-Hydroxybutanoyl-CoA <=> Crotonoyl-CoA + H2O (R03026, EC 4.2.1.17). Catalysed by 3-hydroxyacyl-CoA dehydrogenase / enoyl-CoA hydratase / 3-hydroxybutyryl-CoA epimerase: Sput200_2483; 3-hydroxyacyl-CoA dehydrogenase / enoyl-CoA hydratase / 3-hydroxybutyryl-CoA epimerase / enoyl-CoA isomerase: Sput200_0013.
- (S)-3-Hydroxybutanoyl-CoA => Acetoacetyl-CoA. (S)-3-Hydroxybutanoyl-CoA + NAD+ <=> Acetoacetyl-CoA + NADH + H+ (R01975, EC 1.1.1.35). Catalysed by 3-hydroxyacyl-CoA dehydrogenase / enoyl-CoA hydratase / 3-hydroxybutyryl-CoA epimerase: Sput200_2483; 3-hydroxyacyl-CoA dehydrogenase / enoyl-CoA hydratase / 3-hydroxybutyryl-CoA epimerase / enoyl-CoA isomerase: Sput200_0013.
- Acetoacetyl-CoA => Acetyl-CoA. 2 Acetyl-CoA <=> CoA + Acetoacetyl-CoA (R00238, EC 2.3.1.9). Catalysed by acetyl-CoA C-acetyltransferase: Sput200_1412.
